Pathway: beta-Lactam resistance - Chlamydia trachomatis L3/404/LN
KEGG pathway ctrn01501
Organism: Chlamydia trachomatis L3/404/LN (Prokaryotes > Bacteria > Chlamydiota > Chlamydia)
Genes are placed on KEGG's reference pathway by orthology. The organism may not use every step.
Class: Human Diseases > Drug resistance: antimicrobial

Interactions and regulation (reference wiring, genes placed by orthology)
beta-Lactam antibiotics inhibits L3404_00275 [ftsI].
beta-Lactam antibiotics indirectly activates L3404_00199 [oppA] group (L3404_00199 [oppA], L3404_00200 [oppB], L3404_00201 [oppC], L3404_00203 [oppD], L3404_00202 [oppF]).

Genes
L3404_00199: oligopeptide ABC transporter substrate-binding protein OppA [K15580]
L3404_00200: oligopeptide transporter permease [K15581]
L3404_00201: oligopeptide ABC transporter permease OppC [K15582]
L3404_00203: dipeptide transporter ATP-binding subunit [K15583]
L3404_00202: oligopeptide transporter ATP-binding component [K10823]
L3404_00275: peptidoglycan synthase FtsI [K03587; EC 3.4.16.4]
